# Microbial metabolism in diverse environments - Gordonia insulae (part 3 of 3)
KEGG pathway gom01120
Organism: Gordonia insulae (Prokaryotes > Bacteria > Actinomycetota > Gordonia)
The steps and any description are KEGG's general ones. This genome's genes are matched to them by orthology.

Further reactions
Cholest-4-en-3-one <=> Delta4-Dafachronic acid. Cholest-4-en-3-one + 6 Reduced ferredoxin + 6 H+ + 3 Oxygen <=> Delta4-Dafachronic acid + 6 Oxidized ferredoxin + 4 H2O (R11357, EC 1.14.15.29). Catalysed by cholest-4-en-3-one 26-monooxygenase: D7316_04508, D7316_04509, D7316_04513.
Delta4-Dafachronic acid <=> (25S)-3-Oxocholest-4-en-26-oyl-CoA. ATP + Delta4-Dafachronic acid + CoA <=> AMP + Diphosphate + (25S)-3-Oxocholest-4-en-26-oyl-CoA (R10770, EC 6.2.1.42). Catalysed by 3-oxocholest-4-en-26-oate---CoA ligase: D7316_02594, D7316_04524.
(25S)-3-Oxocholest-4-en-26-oyl-CoA <=> 3-Oxocholest-4,24-dien-26-oyl-CoA. (25S)-3-Oxocholest-4-en-26-oyl-CoA + Acceptor <=> 3-Oxocholest-4,24-dien-26-oyl-CoA + Reduced acceptor (R13463, EC 1.3.99.-). Catalysed by 3-oxocholest-4-en-26-oyl-CoA dehydrogenase alpha subunit: D7316_04528; 3-oxocholest-4-en-26-oyl-CoA dehydrogenase beta subunit: D7316_04527.
(25R)-3-Oxocholest-4-en-26-oate <=> (25R)-3-Oxocholest-4-en-26-oyl-CoA. (25R)-3-Oxocholest-4-en-26-oate + ATP + CoA <=> (25R)-3-Oxocholest-4-en-26-oyl-CoA + AMP + Diphosphate (R13461, EC 6.2.1.42). Catalysed by 3-oxocholest-4-en-26-oate---CoA ligase: D7316_02594, D7316_04524.
Pyridoxamine <=> Pyridoxal. Pyridoxamine + H2O + Oxygen <=> Pyridoxal + Ammonia + Hydrogen peroxide (R01710, EC 1.4.3.5). Catalysed by pyridoxamine 5'-phosphate oxidase: pdxH (D7316_01959).
Pyridoxine <=> Pyridoxal. Pyridoxine + Oxygen <=> Pyridoxal + Hydrogen peroxide (R01711, EC 1.4.3.5). Catalysed by pyridoxamine 5'-phosphate oxidase: pdxH.
L-Homoserine <=> O-Phospho-L-homoserine. ATP + L-Homoserine <=> ADP + O-Phospho-L-homoserine (R01771, EC 2.7.1.39). Catalysed by homoserine kinase: thrB_1 (D7316_01354).
O-Phospho-L-homoserine <=> L-Threonine. O-Phospho-L-homoserine + H2O <=> L-Threonine + Orthophosphate (R01466, EC 4.2.3.1). Catalysed by threonine synthase: thrC (D7316_01355).
L-Threonine <=> Glycine. L-Threonine <=> Glycine + Acetaldehyde (R00751, EC 4.1.2.48). Catalysed by threonine aldolase: ltaE (D7316_00521).
L-Homoserine <=> L-Aspartate 4-semialdehyde. L-Homoserine + NAD+ <=> L-Aspartate 4-semialdehyde + NADH + H+ (R01773, EC 1.1.1.3). Catalysed by homoserine dehydrogenase: hom (D7316_01356).
L-Homoserine <=> L-Aspartate 4-semialdehyde. L-Homoserine + NADP+ <=> L-Aspartate 4-semialdehyde + NADPH + H+ (R01775, EC 1.1.1.3). Catalysed by homoserine dehydrogenase: hom.
L-Homoserine <=> O-Succinyl-L-homoserine. Succinyl-CoA + L-Homoserine <=> CoA + O-Succinyl-L-homoserine (R01777, EC 2.3.1.46). Catalysed by homoserine O-acetyltransferase/O-succinyltransferase: metX (D7316_01503).
Androstenedione <=> Androsta-1,4-diene-3,17-dione. Androstenedione + Acceptor <=> Androsta-1,4-diene-3,17-dione + Reduced acceptor (R09884, EC 1.3.99.4). Catalysed by 3-oxosteroid 1-dehydrogenase: ksdD (D7316_02535), kstD_1 (D7316_02574), kstD_2 (D7316_02576), kstD_3 (D7316_02586).
Androsta-1,4-diene-3,17-dione <=> 9alpha-Hydroxyandrosta-1,4-diene-3,17-dione. Androsta-1,4-diene-3,17-dione + 2 Reduced ferredoxin + 2 H+ + Oxygen <=> 9alpha-Hydroxyandrosta-1,4-diene-3,17-dione + 2 Oxidized ferredoxin + H2O (R09860, EC 1.14.15.30). Catalysed by 3-ketosteroid 9alpha-monooxygenase subunit A: kshA_1 (D7316_02031), kshA_2 (D7316_02456), kshA_3 (D7316_02565), kshA_4 (D7316_03108); 3-ketosteroid 9alpha-monooxygenase subunit B: hmp_2 (D7316_02407), kshB_1 (D7316_02584), kshB_2 (D7316_04922).
3-Hydroxy-9,10-secoandrosta-1,3,5(10)-triene-9,17-dione <=> 3,4-Dihydroxy-9,10-secoandrosta-1,3,5(10)-triene-9,17-dione. 3-Hydroxy-9,10-secoandrosta-1,3,5(10)-triene-9,17-dione + Reduced FMN + Oxygen <=> 3,4-Dihydroxy-9,10-secoandrosta-1,3,5(10)-triene-9,17-dione + FMN + H2O (R09819, EC 1.14.14.12). Catalysed by 3-hydroxy-9,10-secoandrosta-1,3,5(10)-triene-9,17-dione monooxygenase: hsaA_1 (D7316_02455), hsaA_2 (D7316_02566).
3,4-Dihydroxy-9,10-secoandrosta-1,3,5(10)-triene-9,17-dione <=> 3-Hydroxy-5,9,17-trioxo-4,5:9,10-disecoandrosta-1(10),2-dien-4-oate. 3,4-Dihydroxy-9,10-secoandrosta-1,3,5(10)-triene-9,17-dione + Oxygen <=> 3-Hydroxy-5,9,17-trioxo-4,5:9,10-disecoandrosta-1(10),2-dien-4-oate (R04597, EC 1.13.11.25). Catalysed by 3,4-dihydroxy-9,10-secoandrosta-1,3,5(10)-triene-9,17-dione 4,5-dioxygenase: hsaC_1 (D7316_02454), hsaC_2 (D7316_02467), hsaC_3 (D7316_02567).
3-[(3aS,4S,7aS)-7a-Methyl-1,5-dioxo-octahydro-1H-inden-4-yl]propanoate <=> 3-[(3aS,4S,7aS)-7a-Methyl-1,5-dioxo-octahydro-1H-inden-4-yl]propanoyl-CoA. ATP + 3-[(3aS,4S,7aS)-7a-Methyl-1,5-dioxo-octahydro-1H-inden-4-yl]propanoate + CoA <=> AMP + Diphosphate + 3-[(3aS,4S,7aS)-7a-Methyl-1,5-dioxo-octahydro-1H-inden-4-yl]propanoyl-CoA (R10769, EC 6.2.1.41). Catalysed by HIP---CoA ligase: fadD3_4 (D7316_02344), fadD3_6 (D7316_04486).
3-[(3aS,4S,7aS)-7a-Methyl-1,5-dioxo-octahydro-1H-inden-4-yl]propanoyl-CoA <=> 3-[(3aS,4S,5R,7aS)-5-Hydroxy-7a-methyl-1-oxooctahydro-1H-inden-4-yl]propanoyl-CoA (R13475, EC 1.1.-.-). Catalysed by hydroxylacyl dehydrogenase: fabG2_3 (D7316_04488).
L-Rhamnose <=> L-Rhamnulose (R02437, EC 5.3.1.14). Catalysed by L-rhamnose isomerase / sugar isomerase: xylA_1 (D7316_03866).
L-Rhamnulose <=> L-Rhamnulose 1-phosphate. ATP + L-Rhamnulose <=> ADP + L-Rhamnulose 1-phosphate (R03014, EC 2.7.1.5). Catalysed by rhamnulokinase: rhaB (D7316_03864).
(S)-Lactate <=> Pyruvate. (S)-Lactate + NAD+ <=> Pyruvate + NADH + H+ (R00703, EC 1.1.1.27). Catalysed by L-lactate dehydrogenase: ldh2 (D7316_04783).
Cyclohexanone <=> epsilon-Caprolactone. Cyclohexanone + Oxygen + NADPH + H+ <=> epsilon-Caprolactone + NADP+ + H2O (R02231, EC 1.14.13.22). Catalysed by cyclohexanone monooxygenase: ptlE (D7316_01709).
4-Hydroxyphenylacetate <=> 3,4-Dihydroxyphenylacetate. 4-Hydroxyphenylacetate + Oxygen + NADH + H+ <=> 3,4-Dihydroxyphenylacetate + NAD+ + H2O (R02698, EC 1.14.14.9). Catalysed by 4-hydroxyphenylacetate 3-monooxygenase: nphA1 (D7316_01448).
N-Succinyl-LL-2,6-diaminoheptanedioate <=> LL-2,6-Diaminoheptanedioate. N-Succinyl-LL-2,6-diaminoheptanedioate + H2O <=> Succinate + LL-2,6-Diaminoheptanedioate (R02734, EC 3.5.1.18). Catalysed by succinyl-diaminopimelate desuccinylase: argE (D7316_04407), dapE (D7316_05374).
LL-2,6-Diaminoheptanedioate <=> meso-2,6-Diaminoheptanedioate (R02735, EC 5.1.1.7). Catalysed by diaminopimelate epimerase: dapF (D7316_00736).
meso-2,6-Diaminoheptanedioate <=> L-Lysine. meso-2,6-Diaminoheptanedioate <=> L-Lysine + CO2 (R00451, EC 4.1.1.20). Catalysed by diaminopimelate decarboxylase: lysA_1 (D7316_01357), lysA_2 (D7316_02854).
L-Fuculose 1-phosphate <=> (S)-Lactaldehyde + Glycerone phosphate. L-Fuculose 1-phosphate <=> Glycerone phosphate + (S)-Lactaldehyde (R02262, EC 4.1.2.17). Catalysed by L-fuculose-phosphate aldolase: fucA (D7316_05126).
D-Fructose <=> D-Fructose 1-phosphate. Protein N(pi)-phospho-L-histidine + D-Fructose <=> Protein histidine + D-Fructose 1-phosphate (R03232, EC 2.7.1.202). Catalysed by fructose PTS system EIIBC or EIIC component: fruA (D7316_00739).
2-Hydroxycyclohexan-1-one <=> 1-Oxa-2-oxo-3-hydroxycycloheptane. NADPH + 2-Hydroxycyclohexan-1-one + H+ + Oxygen <=> NADP+ + 1-Oxa-2-oxo-3-hydroxycycloheptane + H2O (R06622, EC 1.14.13.22). Catalysed by cyclohexanone monooxygenase: ptlE.
2-Carboxy-2,5-dihydro-5-oxofuran-2-acetate <=> 3-Carboxy-cis,cis-muconate (R03307, EC 5.5.1.2). Catalysed by 3-carboxy-cis,cis-muconate cycloisomerase: pcaB (D7316_03126).
2-Carboxy-2,5-dihydro-5-oxofuran-2-acetate <=> 2-Oxo-2,3-dihydrofuran-5-acetate. 2-Carboxy-2,5-dihydro-5-oxofuran-2-acetate <=> 2-Oxo-2,3-dihydrofuran-5-acetate + CO2 (R03470, EC 4.1.1.44). Catalysed by 4-carboxymuconolactone decarboxylase: D7316_02340, D7316_02384, D7316_02548, D7316_03125, D7316_04865.
D-Allose 6-phosphate <=> D-Allulose 6-phosphate (R09030, EC 5.3.1.6). Catalysed by ribose 5-phosphate isomerase B: rpiB.
3-Hydroxy-3-(4-methylpent-3-en-1-yl)glutaryl-CoA <=> 7-Methyl-3-oxo-6-octenoyl-CoA. 3-Hydroxy-3-(4-methylpent-3-en-1-yl)glutaryl-CoA <=> 7-Methyl-3-oxo-6-octenoyl-CoA + Acetate (R08090, EC 4.1.3.4). Catalysed by hydroxymethylglutaryl-CoA lyase: yngG (D7316_03914).
7-Methyl-3-oxo-6-octenoyl-CoA <=> 5-Methylhex-4-enoyl-CoA + Acetyl-CoA. 7-Methyl-3-oxo-6-octenoyl-CoA + CoA <=> 5-Methylhex-4-enoyl-CoA + Acetyl-CoA (R08091, EC 2.3.1.16). Catalysed by acetyl-CoA acyltransferase: fadA5_2, fadA5_3, paaJ_1, fadA_1, paaJ_2, paaJ_3, fadA_4, fadA_5, fadA_7, fadA5_1, fadA_8.
(2E)-5-Methylhexa-2,4-dienoyl-CoA <=> 3-Hydroxy-5-methylhex-4-enoyl-CoA. (2E)-5-Methylhexa-2,4-dienoyl-CoA + H2O <=> 3-Hydroxy-5-methylhex-4-enoyl-CoA (R08093, EC 4.2.1.17). Catalysed by enoyl-CoA hydratase: D7316_02049, echA8_2, D7316_05417; 3-hydroxyacyl-CoA dehydrogenase / enoyl-CoA hydratase / 3-hydroxybutyryl-CoA epimerase: fadJ.
3-Hydroxy-5-methylhex-4-enoyl-CoA <=> 5-Methyl-3-oxo-4-hexenoyl-CoA. 3-Hydroxy-5-methylhex-4-enoyl-CoA + NAD+ <=> 5-Methyl-3-oxo-4-hexenoyl-CoA + NADH + H+ (R08094, EC 1.1.1.35). Catalysed by 3-hydroxyacyl-CoA dehydrogenase / enoyl-CoA hydratase / 3-hydroxybutyryl-CoA epimerase: fadJ.
5-Methyl-3-oxo-4-hexenoyl-CoA <=> 3-Methylcrotonyl-CoA. 5-Methyl-3-oxo-4-hexenoyl-CoA + CoA <=> 3-Methylcrotonyl-CoA + Acetyl-CoA (R08095, EC 2.3.1.16). Catalysed by acetyl-CoA acyltransferase: fadA5_2, fadA5_3, paaJ_1, fadA_1, paaJ_2, paaJ_3, fadA_4, fadA_5, fadA_7, fadA5_1, fadA_8.
O-Phospho-L-serine <=> 3-Phosphonooxypyruvate. O-Phospho-L-serine + 2-Oxoglutarate <=> 3-Phosphonooxypyruvate + L-Glutamate (R04173, EC 2.6.1.52). Catalysed by phosphoserine aminotransferase: serC (D7316_01965).
2,3,4,5-Tetrahydrodipicolinate <=> (2S,4S)-4-Hydroxy-2,3,4,5-tetrahydrodipicolinate. 2,3,4,5-Tetrahydrodipicolinate + NAD+ + H2O <=> (2S,4S)-4-Hydroxy-2,3,4,5-tetrahydrodipicolinate + NADH + H+ (R04198, EC 1.17.1.8). Catalysed by 4-hydroxy-tetrahydrodipicolinate reductase: dapB (D7316_00687), D7316_03107.
2,3,4,5-Tetrahydrodipicolinate <=> (2S,4S)-4-Hydroxy-2,3,4,5-tetrahydrodipicolinate. 2,3,4,5-Tetrahydrodipicolinate + NADP+ + H2O <=> (2S,4S)-4-Hydroxy-2,3,4,5-tetrahydrodipicolinate + NADPH + H+ (R04199, EC 1.17.1.8). Catalysed by 4-hydroxy-tetrahydrodipicolinate reductase: dapB, D7316_03107.
2,3,4,5-Tetrahydrodipicolinate <=> N-Succinyl-2-L-amino-6-oxoheptanedioate. Succinyl-CoA + 2,3,4,5-Tetrahydrodipicolinate + H2O <=> CoA + N-Succinyl-2-L-amino-6-oxoheptanedioate (R04365, EC 2.3.1.117). Catalysed by 2,3,4,5-tetrahydropyridine-2,6-dicarboxylate N-succinyltransferase: dapD (D7316_05368).
N-Succinyl-LL-2,6-diaminoheptanedioate <=> N-Succinyl-2-L-amino-6-oxoheptanedioate. N-Succinyl-LL-2,6-diaminoheptanedioate + 2-Oxoglutarate <=> N-Succinyl-2-L-amino-6-oxoheptanedioate + L-Glutamate (R04475, EC 2.6.1.17). Catalysed by acetylornithine/N-succinyldiaminopimelate aminotransferase: argD (D7316_00439); N-succinyldiaminopimelate aminotransferase: dapC (D7316_02208).
3-Sulfocatechol <=> 2-Hydroxymuconate. 3-Sulfocatechol + Oxygen + H2O <=> 2-Hydroxymuconate + Sulfite (R07795, EC 1.13.11.2). Catalysed by catechol 2,3-dioxygenase: bphC_1.
Chloroacetaldehyde <=> Chloroacetic acid. Chloroacetaldehyde + NAD+ + H2O <=> Chloroacetic acid + NADH + H+ (R05286, EC 1.2.1.3). Catalysed by aldehyde dehydrogenase (NAD+): ald_2, ald_3, puuC_1, aldA, ald_4, geoB_1, betB_3, ald_5, geoB_2, ald_6, alkH, geoB_3, geoB_4, geoB_5, D7316_04868.
Chloroacetic acid <=> Glycolate. Chloroacetic acid + H2O <=> Glycolate + Hydrochloric acid (R05287, EC 3.8.1.2). Catalysed by 2-haloacid dehalogenase: hdl_IVa_2 (D7316_04027).
trans-3-Chloro-2-propene-1-ol <=> trans-3-Chloroallyl aldehyde. trans-3-Chloro-2-propene-1-ol + NAD+ <=> trans-3-Chloroallyl aldehyde + NADH + H+ (R05233, EC 1.1.1.1). Catalysed by S-(hydroxymethyl)glutathione dehydrogenase / alcohol dehydrogenase: adhB_1, D7316_03373.
trans-3-Chloroallyl aldehyde <=> trans-3-Chloroacrylic acid. trans-3-Chloroallyl aldehyde + H2O <=> trans-3-Chloroacrylic acid + 2 H+ (R05237, EC 1.2.1.3). Catalysed by aldehyde dehydrogenase (NAD+): ald_2, ald_3, puuC_1, aldA, ald_4, geoB_1, betB_3, ald_5, geoB_2, ald_6, alkH, geoB_3, geoB_4, geoB_5, D7316_04868.
cis-3-Chloro-2-propene-1-ol <=> cis-3-Chloroallyl aldehyde. cis-3-Chloro-2-propene-1-ol + NAD+ <=> cis-3-Chloroallyl aldehyde + NADH + H+ (R05234, EC 1.1.1.1). Catalysed by S-(hydroxymethyl)glutathione dehydrogenase / alcohol dehydrogenase: adhB_1, D7316_03373.
cis-3-Chloroallyl aldehyde <=> cis-3-Chloroacrylic acid. cis-3-Chloroallyl aldehyde + H2O <=> cis-3-Chloroacrylic acid + 2 H+ (R05238, EC 1.2.1.3). Catalysed by aldehyde dehydrogenase (NAD+): ald_2, ald_3, puuC_1, aldA, ald_4, geoB_1, betB_3, ald_5, geoB_2, ald_6, alkH, geoB_3, geoB_4, geoB_5, D7316_04868.
3-Vinylcatechol <=> 2-Hydroxy-6-oxoocta-2,4,7-trienoate. 3-Vinylcatechol + Oxygen <=> 2-Hydroxy-6-oxoocta-2,4,7-trienoate (R05404, EC 1.13.11.2). Catalysed by catechol 2,3-dioxygenase: bphC_1.
Phenylacetaldehyde <=> Phenylacetic acid. Phenylacetaldehyde + NAD+ + H2O <=> Phenylacetic acid + NADH + H+ (R02536, EC 1.2.1.39). Catalysed by phenylacetaldehyde dehydrogenase: styD_1 (D7316_02360), puuC_2 (D7316_03265), styD_3 (D7316_04893).
Benzoylacetyl-CoA <=> Benzoyl-CoA. Benzoylacetyl-CoA + CoA <=> Benzoyl-CoA + Acetyl-CoA (R05506, EC 2.3.1.16). Catalysed by acetyl-CoA acyltransferase: fadA5_2, fadA5_3, paaJ_1, fadA_1, paaJ_2, paaJ_3, fadA_4, fadA_5, fadA_7, fadA5_1, fadA_8.
3-(2,3-Dihydroxyphenyl)propanoate <=> 2-Hydroxy-6-oxonona-2,4-diene-1,9-dioate. 3-(2,3-Dihydroxyphenyl)propanoate + Oxygen <=> 2-Hydroxy-6-oxonona-2,4-diene-1,9-dioate (R04376, EC 1.13.11.16). Catalysed by 2,3-dihydroxyphenylpropionate 1,2-dioxygenase: mhpB.
Phenylpropanoate <=> cis-3-(Carboxy-ethyl)-3,5-cyclo-hexadiene-1,2-diol. Phenylpropanoate + Oxygen + NADH + H+ <=> cis-3-(Carboxy-ethyl)-3,5-cyclo-hexadiene-1,2-diol + NAD+ (R06782, EC 1.14.12.19). Catalysed by 3-phenylpropionate/trans-cinnamate dioxygenase ferredoxin reductase component: andAa, thcD_2, thcD_3, thcD_4.
4-Chlorocatechol <=> 3-Chloro-cis,cis-muconate. 4-Chlorocatechol + Oxygen <=> 3-Chloro-cis,cis-muconate (R04258, EC 1.13.11.1). Catalysed by catechol 1,2-dioxygenase: clcA_1.
4-Chlorocatechol <=> 5-Chloro-2-hydroxymuconic semialdehyde. 4-Chlorocatechol + Oxygen <=> 5-Chloro-2-hydroxymuconic semialdehyde (R05406, EC 1.13.11.2). Catalysed by catechol 2,3-dioxygenase: bphC_1.
Urea-1-carboxylate <=> CO2. Urea-1-carboxylate + H2O <=> 2 CO2 + 2 Ammonia (R00005, EC 3.5.1.54). Catalysed by allophanate hydrolase: atzF_1 (D7316_00134), atzF_2 (D7316_04837).
Ferulate <=> Feruloyl-CoA. Ferulate + CoA + ATP <=> Feruloyl-CoA + Products of ATP breakdown (R05744, EC 6.2.1.34). Catalysed by trans-feruloyl-CoA synthase: D7316_03410.
Limonene-1,2-epoxide <=> Limonene-1,2-diol. Limonene-1,2-epoxide + H2O <=> Limonene-1,2-diol (R05784, EC 3.3.2.8). Catalysed by limonene-1,2-epoxide hydrolase: ephG_2 (D7316_01733).
4'-Hydroxyacetophenone <=> 4-Hydroxyphenyl acetate. 4'-Hydroxyacetophenone + NADPH + H+ + Oxygen <=> 4-Hydroxyphenyl acetate + NADP+ + H2O (R06892, EC 1.14.13.84). Catalysed by 4-hydroxyacetophenone monooxygenase: hapE_1 (D7316_04266), hapE_2 (D7316_04655).
4-Hydroxyphenacyl alcohol <=> 4-Hydroxybenzoate. 4-Hydroxyphenacyl alcohol + Oxygen <=> 4-Hydroxybenzoate + Formate (R01305, EC 1.13.11.41). Catalysed by 2,4'-dihydroxyacetophenone dioxygenase: D7316_02842.
1-Hydroxymethylnaphthalene <=> 1-Naphthaldehyde. 1-Hydroxymethylnaphthalene + NAD+ <=> 1-Naphthaldehyde + NADH + H+ (R06917, EC 1.1.1.1). Catalysed by S-(hydroxymethyl)glutathione dehydrogenase / alcohol dehydrogenase: adhB_1, D7316_03373.
(2-Naphthyl)methanol <=> 2-Naphthaldehyde. (2-Naphthyl)methanol + NAD+ <=> 2-Naphthaldehyde + NADH + H+ (R06927, EC 1.1.1.1). Catalysed by S-(hydroxymethyl)glutathione dehydrogenase / alcohol dehydrogenase: adhB_1, D7316_03373.
2-Phenylacetamide <=> Phenylacetic acid. 2-Phenylacetamide + H2O <=> Phenylacetic acid + Ammonia (R02540, EC 3.5.1.4). Catalysed by amidase: gatA_1, amiC, nylA.
Thiobenzamide <=> Thiobenzamide S-oxide. Thiobenzamide + Oxygen + NADPH + H+ <=> Thiobenzamide S-oxide + NADP+ + H2O (R07836, EC 1.14.13.-). Catalysed by monooxygenase: D7316_03101, D7316_03365.
Thiobenzamide S-oxide <=> Thiobenzamide S,S-dioxide. Thiobenzamide S-oxide + NADPH + H+ + Oxygen <=> Thiobenzamide S,S-dioxide + NADP+ + H2O (R07837, EC 1.14.13.-). Catalysed by monooxygenase: D7316_03101, D7316_03365.
Benzamide <=> Benzoate. Benzamide + H2O <=> Benzoate + Ammonia (R05590, EC 3.5.1.4). Catalysed by amidase: gatA_1, amiC, nylA.
2,4-Diamino-6-nitrotoluene <=> 4-Acetamido-2-amino-6-nitrotoluene. 2,4-Diamino-6-nitrotoluene + Acetyl-CoA <=> 4-Acetamido-2-amino-6-nitrotoluene + CoA (R08036, EC 2.3.1.5). Catalysed by arylamine N-acetyltransferase: nat (D7316_01282).
Links (R)-(+)-Citronellal and Citronellate. (R)-(+)-Citronellal + NAD+ + H2O <=> Citronellate + NADH + H+ (R08087, EC 1.2.1.-). Catalysed by citronellol/citronellal dehydrogenase: gdhIV_2 (D7316_02098), D7316_02402.
Links (S)-(-)-Citronellal and Citronellate. (S)-(-)-Citronellal + NAD+ + H2O <=> Citronellate + NADH + H+ (R08096, EC 1.2.1.-). Catalysed by citronellol/citronellal dehydrogenase: gdhIV_2, D7316_02402.
2-Fluorobenzoate <=> 2-Fluorocyclohexadiene-cis,cis-1,2-diol-1-carboxylate. 2-Fluorobenzoate + NADH + H+ + Oxygen <=> 2-Fluorocyclohexadiene-cis,cis-1,2-diol-1-carboxylate + NAD+ (R08100, EC 1.14.12.10). Catalysed by benzoate/toluate 1,2-dioxygenase subunit alpha: cbdA_1; benzoate/toluate 1,2-dioxygenase subunit beta: cbdB_1; benzoate/toluate 1,2-dioxygenase reductase component: benC.
2-Fluorobenzoate <=> 6-Fluorocyclohexadiene-cis,cis-1,2-diol-1-carboxylate. 2-Fluorobenzoate + NADH + H+ + Oxygen <=> 6-Fluorocyclohexadiene-cis,cis-1,2-diol-1-carboxylate + NAD+ (R08101, EC 1.14.12.10). Catalysed by benzoate/toluate 1,2-dioxygenase subunit alpha: cbdA_1; benzoate/toluate 1,2-dioxygenase subunit beta: cbdB_1; benzoate/toluate 1,2-dioxygenase reductase component: benC.
3-Fluorocatechol <=> 2-Fluoro-cis,cis-muconate. 3-Fluorocatechol + Oxygen <=> 2-Fluoro-cis,cis-muconate (R08114, EC 1.13.11.1). Catalysed by catechol 1,2-dioxygenase: clcA_1.
4-Fluorocatechol <=> 3-Fluoro-cis,cis-muconate. 4-Fluorocatechol + Oxygen <=> 3-Fluoro-cis,cis-muconate (R08115, EC 1.13.11.1). Catalysed by catechol 1,2-dioxygenase: clcA_1.
3-Fluorobenzoate <=> 3-Fluorocyclohexadiene-cis,cis-1,2-diol-1-carboxylate. 3-Fluorobenzoate + NADH + Oxygen + H+ <=> 3-Fluorocyclohexadiene-cis,cis-1,2-diol-1-carboxylate + NAD+ (R08108, EC 1.14.12.10). Catalysed by benzoate/toluate 1,2-dioxygenase subunit alpha: cbdA_1; benzoate/toluate 1,2-dioxygenase subunit beta: cbdB_1; benzoate/toluate 1,2-dioxygenase reductase component: benC.
3-Fluorobenzoate <=> 5-Fluorocyclohexadiene-cis,cis-1,2-diol-1-carboxylate. 3-Fluorobenzoate + NADH + H+ + Oxygen <=> 5-Fluorocyclohexadiene-cis,cis-1,2-diol-1-carboxylate + NAD+ (R08109, EC 1.14.12.10). Catalysed by benzoate/toluate 1,2-dioxygenase subunit alpha: cbdA_1; benzoate/toluate 1,2-dioxygenase subunit beta: cbdB_1; benzoate/toluate 1,2-dioxygenase reductase component: benC.
4-Fluorobenzoate <=> 4-Fluorocyclohexadiene-cis,cis-1,2-diol-1-carboxylate. 4-Fluorobenzoate + NADH + H+ + Oxygen <=> 4-Fluorocyclohexadiene-cis,cis-1,2-diol-1-carboxylate + NAD+ (R08110, EC 1.14.12.10). Catalysed by benzoate/toluate 1,2-dioxygenase subunit alpha: cbdA_1; benzoate/toluate 1,2-dioxygenase subunit beta: cbdB_1; benzoate/toluate 1,2-dioxygenase reductase component: benC.
Tetrachlorocatechol <=> Tetrachloro-cis,cis-muconate. Tetrachlorocatechol + Oxygen <=> Tetrachloro-cis,cis-muconate (R09134, EC 1.13.11.1). Catalysed by catechol 1,2-dioxygenase: clcA_1.
(4S)-Limonene-1,2-epoxide <=> (1R,2R,4S)-Limonene-1,2-diol. (4S)-Limonene-1,2-epoxide + H2O <=> (1R,2R,4S)-Limonene-1,2-diol (R09387, EC 3.3.2.8). Catalysed by limonene-1,2-epoxide hydrolase: ephG_2.
1D-chiro-Inositol <=> 1-Keto-D-chiro-inositol. 1D-chiro-Inositol + NAD+ <=> 1-Keto-D-chiro-inositol + NADH + H+ (R09951, EC 1.1.1.369). Catalysed by myo-inositol 2-dehydrogenase / D-chiro-inositol 1-dehydrogenase: idhA_1, iolX_2, iolG, idhA_2.
scyllo-Inositol <=> 2,4,6/3,5-Pentahydroxycyclohexanone. scyllo-Inositol + NADP+ <=> 2,4,6/3,5-Pentahydroxycyclohexanone + NADPH + H+ (R09954, EC 1.1.1.-). Catalysed by scyllo-inositol 2-dehydrogenase (NADP+): afr_4 (D7316_04323).
5-Androstene-3,17-dione <=> Androstenedione (R09955, EC 5.3.3.1). Catalysed by steroid Delta-isomerase: ksi_1 (D7316_02575), ksi_2 (D7316_03579), D7316_04514.
Links beta-Citronellol and (R)-(+)-Citronellal. beta-Citronellol + NAD+ <=> (R)-(+)-Citronellal + NADH + H+ (R10125, EC 1.1.1.-). Catalysed by citronellol/citronellal dehydrogenase: gdhIV_2, D7316_02402.
Links (-)-Citronellol and (S)-(-)-Citronellal. (-)-Citronellol + NAD+ <=> (S)-(-)-Citronellal + NADH + H+ (R10126, EC 1.1.1.-). Catalysed by citronellol/citronellal dehydrogenase: gdhIV_2, D7316_02402.
Methanesulfonic acid <=> Sulfite. Methanesulfonic acid + Reduced FMN + Oxygen <=> FMN + Sulfite + H2O + Formaldehyde (R10206, EC 1.14.14.34, 1.14.14.5). Catalysed by FMN reductase: ssuE (D7316_04358), msuE (D7316_04980); alkanesulfonate monooxygenase: ssuD_1 (D7316_02315), ssuD_2 (D7316_04357), ssuD_3 (D7316_04364).
2,4-Dimethylphenol <=> 4-Hydroxy-3-methylbenzaldehyde. 2,4-Dimethylphenol + 4 Oxidized azurin + H2O <=> 4-Hydroxy-3-methylbenzaldehyde + 4 Reduced azurin + 4 H+ (R11194, EC 1.17.9.1). Catalysed by 4-cresol dehydrogenase (hydroxylating) flavoprotein subunit: pchF.
o-Methoxyphenol <=> Catechol. o-Methoxyphenol + [Reduced NADPH---hemoprotein reductase] + Oxygen <=> Catechol + [Oxidized NADPH---hemoprotein reductase] + Formaldehyde + H2O (R12301, EC 1.14.14.-). Catalysed by aromatic O-demethylase, cytochrome P450 subunit: D7316_04019; aromatic O-demethylase, reductase subunit: mphP (D7316_04018).
2-Aminoethylphosphonate <=> Phosphonoacetaldehyde. 2-Aminoethylphosphonate + Oxygen + H2O <=> Phosphonoacetaldehyde + Ammonia + Hydrogen peroxide (R13389, EC 1.5.3.27). Catalysed by 2-(methylaminoethyl)phosphonate oxidase: dadA (D7316_03716).
3,24-Dioxocholest-4-en-26-oyl-CoA <=> 3-Oxochol-4-en-24-oyl-CoA. 3,24-Dioxocholest-4-en-26-oyl-CoA + CoA <=> 3-Oxochol-4-en-24-oyl-CoA + Propanoyl-CoA (R13467, EC 2.3.1.16). Catalysed by acetyl-CoA acyltransferase: fadA5_2, fadA5_3, paaJ_1, fadA_1, paaJ_2, paaJ_3, fadA_4, fadA_5, fadA_7, fadA5_1, fadA_8.
3-Oxochol-4-en-24-oyl-CoA <=> 3-Oxochol-4,22-dien-24-oyl-CoA. 3-Oxochol-4-en-24-oyl-CoA + Acceptor <=> 3-Oxochol-4,22-dien-24-oyl-CoA + Reduced acceptor (R13468, EC 1.3.99.-). Catalysed by 3-oxochol-4-en-24-oyl-CoA dehydrogenase: D7316_02600.
(22S)-Hydroxy-3-oxochol-4-en-24-oyl-CoA <=> 3,22-Dioxochol-4-en-24-oyl-CoA. (22S)-Hydroxy-3-oxochol-4-en-24-oyl-CoA + NAD+ <=> 3,22-Dioxochol-4-en-24-oyl-CoA + NADH + H+ (R13470, EC 1.1.1.-). Catalysed by (22S)-hydroxy-3-oxochol-4-en-24-oyl-CoA dehydrogenase: D7316_04530.
3,22-Dioxochol-4-en-24-oyl-CoA <=> 3-Oxopregnene-20-carboxyl-CoA. 3,22-Dioxochol-4-en-24-oyl-CoA + CoA <=> 3-Oxopregnene-20-carboxyl-CoA + Acetyl-CoA (R13471, EC 2.3.1.16). Catalysed by acetyl-CoA acyltransferase: fadA5_2, fadA5_3, paaJ_1, fadA_1, paaJ_2, paaJ_3, fadA_4, fadA_5, fadA_7, fadA5_1, fadA_8.
3-Oxo-4,17-pregnadiene-20-carboxyl-CoA <=> 17-Hydroxy-3-oxo-4-pregnene-20-carboxyl-CoA. 3-Oxo-4,17-pregnadiene-20-carboxyl-CoA + H2O <=> 17-Hydroxy-3-oxo-4-pregnene-20-carboxyl-CoA (R13473, EC 4.2.1.-). Catalysed by 3-oxo-4,17-pregnadiene-20-carboxyl-CoA hydratase alpha subunit: D7316_02597; 3-oxo-4,17-pregnadiene-20-carboxyl-CoA hydratase beta subunit: D7316_02596.
17-Hydroxy-3-oxo-4-pregnene-20-carboxyl-CoA <=> Androstenedione. 17-Hydroxy-3-oxo-4-pregnene-20-carboxyl-CoA <=> Androstenedione + Propanoyl-CoA (R13474, EC 4.1.3.-). Catalysed by 17-hydroxy-3-oxo-4-pregnene-20-carboxyl-CoA lyase: D7316_02595.
(2E)-3-[(3aS,4S,5R,7aS)-5-Hydroxy-7a-methyl-1-oxooctahydro-1H-inden-4-yl]prop-2-enoyl-CoA <=> 3-[(3aS,4S,5R,7aS)-5-Hydroxy-7a-methyl-1-oxooctahydro-1H-inden-4-yl]-3-hydroxypropanoyl-CoA. (2E)-3-[(3aS,4S,5R,7aS)-5-Hydroxy-7a-methyl-1-oxooctahydro-1H-inden-4-yl]prop-2-enoyl-CoA + H2O <=> 3-[(3aS,4S,5R,7aS)-5-Hydroxy-7a-methyl-1-oxooctahydro-1H-inden-4-yl]-3-hydroxypropanoyl-CoA (R13477, EC 4.2.1.-). Catalysed by enoyl-CoA hydratase: D7316_02036, D7316_02734, D7316_03411.
3-[(3aS,4S,5R,7aS)-5-Hydroxy-7a-methyl-1-oxooctahydro-1H-inden-4-yl]-3-oxopropanoyl-CoA <=> (3aS,4S,5R,7aS)-5-Hydroxy-7a-methyl-1-oxooctahydro-1H-indene-4-carboxyl-CoA + Acetyl-CoA. 3-[(3aS,4S,5R,7aS)-5-Hydroxy-7a-methyl-1-oxooctahydro-1H-inden-4-yl]-3-oxopropanoyl-CoA + CoA <=> (3aS,4S,5R,7aS)-5-Hydroxy-7a-methyl-1-oxooctahydro-1H-indene-4-carboxyl-CoA + Acetyl-CoA (R13479, EC 2.3.1.16). Catalysed by acetyl-CoA acyltransferase: fadA5_2, fadA5_3, paaJ_1, fadA_1, paaJ_2, paaJ_3, fadA_4, fadA_5, fadA_7, fadA5_1, fadA_8.
(3aS,4S,5R,7aS)-5-Hydroxy-7a-methyl-1-oxooctahydro-1H-indene-4-carboxyl-CoA <=> (7aS)-7a-Methyl-1,5-dioxo-2,3,5,6,7,7a-hexahydro-1H-indene-4-carboxyl-CoA (R13480). Catalysed by hydroxylacyl dehydrogenase: fabG2_3; acyl-CoA dehydrogenase: D7316_04499.
(3R)-2-(2-carboxyethyl)-3-methyl-6-oxocyclohex-1-ene-1-carboxyl-CoA <=> 9-Carboxy-6-methyl-3,7-dioxononanoyl-CoA. (3R)-2-(2-carboxyethyl)-3-methyl-6-oxocyclohex-1-ene-1-carboxyl-CoA + H2O <=> 9-Carboxy-6-methyl-3,7-dioxononanoyl-CoA (R13482, EC 4.1.-.-). Catalysed by COCHEA-CoA hydrolase alpha subunit: D7316_04501; COCHEA-CoA hydrolase beta subunit: D7316_04500.
9-Carboxy-6-methyl-3,7-dioxononanoyl-CoA <=> 7-Carboxy-4-methyl-5-oxoheptanoyl-CoA. 9-Carboxy-6-methyl-3,7-dioxononanoyl-CoA + CoA <=> 7-Carboxy-4-methyl-5-oxoheptanoyl-CoA + Acetyl-CoA (R13483, EC 2.3.1.16). Catalysed by acetyl-CoA acyltransferase: fadA5_2, fadA5_3, paaJ_1, fadA_1, paaJ_2, paaJ_3, fadA_4, fadA_5, fadA_7, fadA5_1, fadA_8.
Guanidine <=> Carboxyguanidine. ATP + Guanidine + HCO3- <=> ADP + Orthophosphate + Carboxyguanidine (R13626, EC 6.3.4.26). Catalysed by urea/guanidine carboxylase: kipA_2 (D7316_04836).
Carboxyguanidine <=> Urea-1-carboxylate. Carboxyguanidine + H2O <=> Urea-1-carboxylate + Ammonia (R13628, EC 3.5.1.140). Catalysed by carboxyguanidine deiminase: D7316_04834; carboxyguanidine deiminase: D7316_04835.
Triuret <=> 1-Carboxybiuret. Triuret + H2O <=> 1-Carboxybiuret + Ammonia (R13636, EC 3.5.2.-). Catalysed by triuret hydrolase: rutB_1 (D7316_00135).

Other genes on the map
uctC_3 (D7316_02166): Acetyl-CoA:oxalate CoA-transferase [K01796; EC 5.1.99.4]
uctC_6 (D7316_02489): Acetyl-CoA:oxalate CoA-transferase [K01796; EC 5.1.99.4]
uctC_7 (D7316_04269): Acetyl-CoA:oxalate CoA-transferase [K01796; EC 5.1.99.4]
smtB_2 (D7316_04929): Succinyl-CoA--L-malate CoA-transferase beta subunit [K01796; EC 5.1.99.4]
thcC_1 (D7316_03237): Rhodocoxin [K04755]
thcC_2 (D7316_03416): Rhodocoxin [K04755]
msuD (D7316_05428): Methanesulfonate monooxygenase [K17228; EC 1.14.14.35]
D7316_02599: Acyl-CoA dehydrogenase FadE28 [K22821; EC 1.3.99.-]
D7316_02598: Acyl-CoA dehydrogenase FadE29 [K22822; EC 1.3.99.-]
D7316_02587: hypothetical protein [K28218; EC 4.2.1.-]
D7316_02448: putative acyl-CoA dehydrogenase fadE25 [K28221; EC 1.3.99.-]
D7316_04487: Putative acyl-CoA dehydrogenase FadE17 [K28222; EC 1.3.99.-]
fabG_24 (D7316_04504): 3-oxoacyl-[acyl-carrier-protein] reductase FabG [K28225; EC 1.1.-.-]
crt_18 (D7316_04502): Short-chain-enoyl-CoA hydratase [K28227; EC 4.1.-.-]
D7316_02446: Putative acyl-CoA dehydrogenase FadE17 [K28230; EC 1.3.99.-]
carC_5 (D7316_02447): Caffeyl-CoA reductase-Etf complex subunit CarC [K28231; EC 1.3.99.-]
D7316_02392: Putative enoyl-CoA hydratase EchA13 [K28232; EC 4.2.1.-]
D7316_02445: Putative enoyl-CoA hydratase EchA13 [K28232; EC 4.2.1.-]

Modules complete in this genome
Ectoine biosynthesis, aspartate => ectoine (M00033)
Pentose phosphate pathway (Pentose phosphate cycle) (M00004)
Pentose phosphate pathway, oxidative phase, glucose-6P => ribulose-5P (M00006)
Pentose phosphate pathway, non-oxidative phase, fructose-6P => ribose-5P (M00007)
Assimilatory sulfate reduction, sulfate => H2S (M00176)
Dissimilatory nitrate reduction, nitrate => ammonia (M00530)
Phosphate acetyltransferase-acetate kinase pathway, acetyl-CoA => acetate (M00579)
CAM (Crassulacean acid metabolism), dark (M00168)
Methylcitrate cycle (M00982)
